Exchange/demand reaction in Pseudomonas aeruginosa PA14
Subsystem of AGORA2 Pseudomonas aeruginosa PA14, a genome-scale metabolic model of Pseudomonas aeruginosa PA14, version 2.01. It holds 206 reactions and 120 genes.
Reactions are grouped by the subsystem they have in other AGORA2 strains.

1. Demand for ATP, Cytosolic
   ATP + H2O -> ADP + H+ + phosphate  (cytoplasm)

2. DNA replication
   -> DNA replication  (cytoplasm)
   Genes: unknown gene and CIA_RS22675 and CIA_RS21500 and (CIA_RS22520 or WP_003116419.1) and unknown gene and CIA_RS26885 and CIA_RS13915 and (CIA_RS28085 or WP_003141410.1 or WP_003114685.1) and CIA_RS22670 and CIA_RS24940 and CIA_RS31735 and (CIA_RS28790 or WP_003121834.1) and unknown gene and (CIA_RS31725 or WP_003097268.1) and CIA_RS32370 and CIA_RS34805 and (CIA_RS08005 or WP_003141417.1 or CIA_RS21755) and CIA_RS34385 and CIA_RS13900 and CIA_RS13890 and WP_011666679.1 and CIA_RS34820 and (CIA_RS31740 or WP_003109151.1)

3. Protein biosynthesis
   -> Protein biosynthesis  (cytoplasm)
   Genes: CIA_RS28160 and CIA_RS08635 and CIA_RS28190 and unknown gene and CIA_RS28145 and CIA_RS31705 and CIA_RS20260 and CIA_RS25020 and CIA_RS28155 and CIA_RS25465 and CIA_RS28230 and CIA_RS07495 and CIA_RS28240 and CIA_RS24930 and CIA_RS34380 and CIA_RS28235 and CIA_RS20275 and CIA_RS25915 and CIA_RS28130 and CIA_RS25240 and (CIA_RS28370 or CIA_RS27610) and CIA_RS21545 and CIA_RS26875 and CIA_RS08670 and CIA_RS28260 and CIA_RS33040 and CIA_RS28165 and CIA_RS24240 and CIA_RS28150 and CIA_RS10700 and CIA_RS28280 and CIA_RS08415 and CIA_RS28265 and CIA_RS25450 and (CIA_RS31655 or WP_003142204.1) and CIA_RS28180 and CIA_RS11030 and CIA_RS07535 and unknown gene and CIA_RS33035 and CIA_RS28290 and CIA_RS34970 and CIA_RS08420 and CIA_RS07520 and CIA_RS34975 and CIA_RS20285 and CIA_RS22385 and CIA_RS08665 and CIA_RS28285 and CIA_RS28120 and CIA_RS28205 and CIA_RS19610 and CIA_RS28125 and CIA_RS31700 and CIA_RS31745 and CIA_RS28245 and CIA_RS28215 and CIA_RS07500 and CIA_RS28185 and CIA_RS28110 and CIA_RS35970 and CIA_RS20265 and CIA_RS28200 and CIA_RS28175 and (CIA_RS34390 or CIA_RS24745) and CIA_RS28170 and CIA_RS28210 and CIA_RS28780 and CIA_RS28220 and CIA_RS20270 and CIA_RS08410 and CIA_RS15265 and CIA_RS28195 and CIA_RS28225 and CIA_RS34985 and (CIA_RS28135 or CIA_RS24740) and CIA_RS26080

4. RNA transcription
   -> RNA transcription  (cytoplasm)
   Genes: unknown gene and CIA_RS10015 and (CIA_RS28795 or WP_003085035.1) and (WP_003100251.1 or CIA_RS31750) and CIA_RS28115 and CIA_RS24110 and (WP_003095192.1 or CIA_RS35950) and CIA_RS28755 and unknown gene and CIA_RS28275 and CIA_RS28270 and unknown gene and CIA_RS25455

Boundary reactions, cytoplasm, leaves the system: 4-Hydroxy-benzyl alcohol; 5-deoxyribose; 5-Methylthio-D-ribose; S-Adenosyl-4-methylthio-2-oxobutanoate; Sodium; Biotin; 5-Deoxyadenosine; [ThiS protein].

Boundary reactions, extracellular, both ways: 1,5-Diaminopentane; 2-Hydroxyphenylacetate; (3,4-dihydroxyphenyl)acetate; L-dopa; 3-Hydroxyphenylacetate; 4-Aminobutanoate; 4-hydroxyphenylacetate; 5-Aminosalicylic Acid (Mesalamine); 5-Fluorouracil; 7-Aminoclonazepam; chenodeoxycholate; Malonate; L-cysteate(1-); 4-Aminobenzoyl-Beta-Alanine; Acetate; N-Acetyl-5-Aminosalicylic Acid; Acetoacetate; Acetaldehyde; N-acetyl-D-glucosamine; N-Acetylisoniazid; Adenine; Adenosylcobalamin; 2-Oxoglutarate; L-alanine; L-alanyl-L-aspartate; L-alanyl-L-glutamine; L-alanyl-L-glutamate; L-alanylglycine; L-alanyl-L-histidine; L-alanyl-L-leucine; L-alanyl-L-threonine; 7-Amino Nitrozepam; Arbutin; L-arginine; L-asparagine; arsenite; arsenate; L-aspartate; (R)-3-hydroxybutyrate; N(alpha)-Benzyloxycarbonyl-L-leucine; R R 2 3 Butanediol; Butyrate; butanesulfonate; benzoate; Benzamide; Balsalazide; calcium(2+); Cob(I)alamin; Cob(II)alamin; Cadmium; L-cysteinylglycine; Chloramphenicol; Choline; Cholate; Citrate; Chloride; Carbon dioxide; Co2+; cytosine; Cu2+; Clonazepam; deoxycholic acid; glycochenodeoxycholate; 5,6-Dihydro-5-fluorouracil; 1,4-Dihydroxy-2-naphthoyl-CoA; Dopamine; 2-deoxy-D-ribose; Ethanolamine; ethanesulfonate; Ethanol; formaldehyde; 5-Fluorocytosine; Fe2+; Fe3+; D-Fructose; Fumarate; galactitol; D-Glucosamine; glycocholate; D-glucose; D-gluconate; L-glutamate; Glycine; Glycyl-L-asparagine; Glycyl-L-aspartate; glycine betaine; Glycerol; Glycerol 3-phosphate; Gly-Cys; Glycyl-L-glutamine; Glycyl-L-glutamate; Glycylleucine; Glycyl-L-methionine; Glycylphenylalanine; Glycylproline; Glycyl-L-tyrosine; proton; Water; Hexadecanoate (n-C16:0); hexanesulfonate; Hg2+; L-histidine; Hypoxanthine; L-isoleucine; Isethionic acid; Isoniazid; Isobutyrate, 2-Methylpropanoate; Isovalerate, 3-Methylbutanoate; potassium; D-lactate; L-lactate; L-leucine; L-lysine; L-malate; Maltose; D-Mannose; methanol; D-Methionine; L-methionine; L-methionyl-L-alanine; L-methionine-R-sulfoxide; L-Methionine Sulfoxide; magnesium; Mn2+; D-Mannitol; 3-(n-Morpholino)Propanesulfonic Acid; Menaquinone 8; methanesulfonate; Nitrogen; Nitrous oxide; Sodium; Nicotinate; Nitrosochloramphenicol; Neoprontosil; Ammonium; NMN; Nitric oxide; Nitrite; Nitrate; Nitrazepam, Benzalin, Neozepam; O2; octadecanoate (n-C18:0); Olsalazine; Ornithine; oxalate(2-); Lead; L-phenylalanine; Protoheme; hydrogenphosphate; Pimelate.

Boundary reactions, extracellular, both ways: (R)-Pantothenate; Propionate; Diphosphate; L-proline; Prontosil; Putrescine; Pyruvate; R406; R788 (Fostamatinib); D-ribose; Salicin; Sulfanilamide; D-glucitol; L-serine; sulfate; Spermidine; Sulfasalazine; Succinate; Sucrose; sulfoacetate; Sulfapyridine; 1,2,4-Triaminobenzene; Taurine; taurocholate; taurochenodeoxycholate; Taurodeoxycholic acid; Thiamin; Toluene; trimethylamine; Trimethylamine N-oxide; Trehalose; L-tryptophan; thiosulfate(2-); tetradecanoate (n-C14:0); L-tyrosine; uracil; Urea; L-valine; Xanthine; Zinc.

Boundary reactions, cytoplasm, both ways: Produced biomass; Peptidoglycan polymer (n-1 subunits); Sulfur; Thiocarboxy-[ThiS protein].